Aromatic Compounds Degradation, B Ketoadipate pathway in an organism or community that the file does not name
Subsystem of carve_gram_Btheta (inestm28/BioinformaticsDissertation2022), a genome-scale metabolic model of an organism or community that the file does not name. It holds 5 reactions and 1 gene.
The model file names no subsystems; reactions are grouped by the subsystem or pathway that their identifiers have in BiGG, VMH, KEGG or MetaCyc, so a group may be only a fragment of its pathway.

1. Protocatechuate 3 4 dioxygenase (PCADYOX), EC 1.13.11.3
   3,4-Dihydroxybenzoate + O2 => Cis,cis-Butadiene-1,2,4-tricarboxylate + 2 H+  (cytosol)

2. 3 carboxy cis cis muconate cycloisomerase (MUCCY_kt), EC 5.5.1.2
   Cis,cis-Butadiene-1,2,4-tricarboxylate + H+ => 4-Carboxymuconolactone  (cytosol)

3. 4-CARBOXYMUCONOLACTONE-DECARBOXYLASE-RXN (4CMLCL_kt), EC 4.1.1.44
   4-Carboxymuconolactone + H+ => 5-Oxo-4,5-dihydrofuran-2-acetate + CO2  (cytosol)
   Genes: WP_008765338.1

4. 3-oxoadipate enol-lactone hydrolase (OXOAEL), EC 3.1.1.24
   5-Oxo-4,5-dihydrofuran-2-acetate + H2O => 3-Oxoadipate + H+  (cytosol)

5. 3-oxoadipate CoA-transferase (3OADPCOAT), EC 2.8.3.6
   3-Oxoadipate + Succinyl-CoA => 3-Oxoadipyl-CoA + Succinate  (cytosol)